EMBL GEMs Oxalobacter formigenes HOxBLS: Nucleotide Salvage Pathway
Organism: Oxalobacter formigenes HOxBLS
74 reactions and 41 genes.
The model file names no subsystems; reactions are grouped by the subsystem or pathway that their identifiers have in BiGG, VMH, KEGG or MetaCyc, so a group may be only a fragment of its pathway.

reaction | equation | compartment | EC | gene rule | PMID
ADK1: Adenylate kinase | AMP + ATP <-> 2 ADP | cytosol | 2.7.4.3 | WP_005878838.1 | -
ADK3: Adentylate kinase (GTP) | AMP + GTP <-> ADP + GDP | cytosol | 2.7.4.4 | WP_005878838.1 | -
ADNCYC: Adenylate cyclase | ATP -> CAMP + Diphosphate | cytosol | 4.6.1.1 | - | -
PDE1: 3',5'-cyclic-nucleotide phosphodiesterase | CAMP + H2O -> AMP + H+ | cytosol | 3.1.4.53 | WP_005876696.1 | -
AP4AS: Ap4A synthetase | 2 ATP + H+ -> P1,P4-Bis(5'-adenosyl) tetraphosphate + Diphosphate | cytosol | 2.7.7 | WP_005875780.1 | -
AP4AH: Ap4A hydrolase | P1,P4-Bis(5'-adenosyl) tetraphosphate + H2O -> 2 ADP + 2 H+ | cytosol | 3.6.1.41 | WP_005877579.1 | -
ATPHs: ATP amine hydrolysis (spontaneous) | ATP + H+ + H2O -> ITP + Ammonium | cytosol | 3.5.4.18 | none (spontaneous) | -
ADK4: Adentylate kinase (ITP) | AMP + ITP <-> ADP + IDP | cytosol | - | WP_005878838.1 | -
NTP10: Nucleoside-triphosphatase (ITP) | H2O + ITP -> H+ + IDP + Phosphate | cytosol | 3.6.1.5 | WP_005878205.1 | -
NTPP9: Nucleoside triphosphate pyrophosphorylase (itp) | H2O + ITP -> H+ + IMP + Diphosphate | cytosol | 3.6.1.8 | WP_040720201.1 | -
NTD11: 5'-nucleotidase (IMP) | H2O + IMP -> Inosine + Phosphate | cytosol | 3.1.3.5 | WP_005875639.1 | -
INSK: Insosine kinase | ATP + Inosine -> ADP + H+ + IMP | cytosol | 2.7.1.73 | - | -
CYTK1: Cytidylate kinase (CMP) | ATP + CMP <-> ADP + CDP | cytosol | 2.7.4.25 | WP_020994711.1 | -
NDPK3: Nucleoside-diphosphate kinase (ATP:CDP) | ATP + CDP <-> ADP + CTP | cytosol | 2.7.4.6 | WP_005878838.1 or WP_040721474.1 | -
NTP5: Nucleoside-triphosphatase (CTP) | CTP + H2O -> CDP + H+ + Phosphate | cytosol | 3.6.1.5 | WP_005878205.1 | -
RNDR3: Ribonucleoside-diphosphate reductase (CDP) | CDP + Reduced thioredoxin -> DCDP + H2O + Oxidized thioredoxin | cytosol | 1.17.4.1 | WP_005875936.1 or WP_020995362.1 | -
CYTK2: Cytidylate kinase (dCMP) | ATP + DCMP <-> ADP + DCDP | cytosol | 2.7.4.25 | WP_020994711.1 | -
NDPK7: Nucleoside-diphosphate kinase (ATP:dCDP) | ATP + DCDP <-> ADP + DCTP | cytosol | 2.7.4.6 | WP_005878838.1 or WP_040721474.1 | -
DCTPD: DCTP deaminase | DCTP + H+ + H2O -> DUTP + Ammonium | cytosol | 3.5.4.13 | WP_005877568.1 | -
DUTPDP: DUTP diphosphatase | DUTP + H2O -> DUMP + H+ + Diphosphate | cytosol | 3.6.1.23 | WP_005878928.1 | -
TMDS: Thymidylate synthase | DUMP + 5,10-Methylenetetrahydrofolate -> 7,8-Dihydrofolate + DTMP | cytosol | 2.1.1.45 | WP_005877224.1 or WP_020994856.1 | -
DTMPK: DTMP kinase | ATP + DTMP <-> ADP + DTDP | cytosol | 2.7.4.9 | WP_005876533.1 | -
NDPK4: Nucleoside-diphosphate kinase (ATP:dTDP) | ATP + DTDP <-> ADP + DTTP | cytosol | 2.7.4.6 | WP_005878838.1 or WP_040721474.1 | -
NTD5: 5'-nucleotidase (dTMP) | DTMP + H2O -> Phosphate + Thymidine | cytosol | 3.1.3.89 | WP_005875639.1 or WP_005877301.1 | -
TMDK1: Thymidine kinase (ATP:thymidine) | ATP + Thymidine -> ADP + DTMP + H+ | cytosol | 2.7.1.21 | - | -
URIDK2r: Uridylate kinase (dUMP) | ATP + DUMP <-> ADP + DUDP | cytosol | 2.7.4.9 | WP_005875815.1 or WP_005876533.1 | -
NDPK6: Nucleoside-diphosphate kinase (ATP:dUDP) | ATP + DUDP <-> ADP + DUTP | cytosol | 2.7.4.6 | WP_005878838.1 or WP_040721474.1 | -
RNTR3: Ribonucleoside triphosphate reductase  CTP | CTP + Reduced thioredoxin -> DCTP + H2O + Oxidized thioredoxin | cytosol | 1.17.4.2 | WP_005878355.1 | -
DGUNC: Diguanylate cyclase | 2 GTP -> 2 Diphosphate + Cyclic diguanosine monophosphate | cytosol | - | WP_005875921.1 or WP_005876192.1 or WP_005876558.1 or WP_005876694.1 or WP_005876696.1 or WP_005877455.1 or WP_005878179.1 or WP_005878181.1 or WP_040720749.1 | -
DURADx: Dihydrouracil dehydrogenase (NAD) | 5,6-dihydrouracil + Nicotinamide adenine dinucleotide <-> H+ + Nicotinamide adenine dinucleotide - reduced + Uracil | cytosol | 1.3.1.1 | WP_005877339.1 and WP_020994924.1 | -
PYNP2r: Pyrimidine-nucleoside phosphorylase (uracil) | Phosphate + Uridine <-> Alpha-D-Ribose 1-phosphate + Uracil | cytosol | 2.4.2.3 | - | -
PUNP3: Purine-nucleoside phosphorylase (Guanosine) | Guanosine + Phosphate <-> Guanine + Alpha-D-Ribose 1-phosphate | cytosol | 2.4.2.15 | - | -
GUAD: Guanine deaminase | Guanine + H+ + H2O -> Ammonium + Xanthine | cytosol | 3.5.4.3 | WP_005876330.1 | -
GUAPRT: Guanine phosphoribosyltransferase | Guanine + 5-Phospho-alpha-D-ribose 1-diphosphate -> GMP + Diphosphate | cytosol | 2.4.2.8 | WP_005878456.1 | -
GK1: Guanylate kinase (GMP:ATP) | ATP + GMP <-> ADP + GDP | cytosol | 2.7.4.8 | WP_005877830.1 | -
NTD9: 5'-nucleotidase (GMP) | GMP + H2O -> Guanosine + Phosphate | cytosol | 3.1.3.5 | WP_005875639.1 | -
UPPRT: Uracil phosphoribosyltransferase | 5-Phospho-alpha-D-ribose 1-diphosphate + Uracil -> Diphosphate + UMP | cytosol | 2.4.2.9 | WP_005877571.1 | -
NTD2: 5'-nucleotidase (UMP) | H2O + UMP -> Phosphate + Uridine | cytosol | 3.1.3.5 | WP_005875639.1 or WP_005877301.1 | -
UMPK: UMP kinase | ATP + UMP <-> ADP + UDP | cytosol | 2.7.4.4 | WP_005875815.1 or WP_020994711.1 | -
GTPHs: GTP amine hydrolysis (spontaneous) | GTP + H+ + H2O -> Ammonium + XTP | cytosol | - | none (spontaneous) | -
NTPP11: Nucleoside triphosphate pyrophosphorylase (xtp) | H2O + XTP -> H+ + Diphosphate + Xanthosine 5'-phosphate | cytosol | 3.6.1.66 | WP_040720201.1 | -
NTD10: 5'-nucleotidase (XMP) | H2O + Xanthosine 5'-phosphate -> Phosphate + Xanthosine | cytosol | 3.1.3.5 | WP_005875639.1 | -
LDGUNPD: Linear diguanylate phosphodiesterase | H2O + 5-Phosphoguanylyl(3->5)guanosine -> 2 GMP + H+ | cytosol | - | - | -
NDPK1: Nucleoside-diphosphate kinase (ATP:GDP) | ATP + GDP <-> ADP + GTP | cytosol | 2.7.4.6 | WP_005878838.1 or WP_040721474.1 | -
NDPK2: Nucleoside-diphosphate kinase (ATP:UDP) | ATP + UDP <-> ADP + UTP | cytosol | 2.7.4.6 | WP_005878838.1 or WP_040721474.1 | -
RNTR4: Ribonucleoside triphosphate reductase  UTP | Reduced thioredoxin + UTP -> DUTP + H2O + Oxidized thioredoxin | cytosol | 1.17.4.2 | WP_005878355.1 | -
NNATr: Nicotinate-nucleotide adenylyltransferase | ATP + H+ + Nicotinate D-ribonucleotide <-> Deamino-NAD+ + Diphosphate | cytosol | 2.7.7.18 | WP_005875749.1 | -
NTD3: 5'-nucleotidase (dCMP) | DCMP + H2O -> Deoxycytidine + Phosphate | cytosol | 3.1.3.89 | WP_005875639.1 | -
NTD4: 5'-nucleotidase (CMP) | CMP + H2O -> Cytidine + Phosphate | cytosol | 3.1.3.91 | WP_005875639.1 | -
NTD7: 5'-nucleotidase (AMP) | AMP + H2O -> Adenosine + Phosphate | cytosol | 3.1.3.5 | WP_005875639.1 | -
ADNK1: Adenosine kinase | Adenosine + ATP -> ADP + AMP + H+ | cytosol | 2.7.1.74 | WP_005878025.1 or WP_005878838.1 | -
NTP3: Nucleoside-triphosphatase (GTP) | GTP + H2O -> GDP + H+ + Phosphate | cytosol | 3.6.5.6 | WP_005878205.1 | -
NTPP2: Nucleoside triphosphate pyrophosphorylase (gtp) | GTP + H2O -> GMP + H+ + Diphosphate | cytosol | 3.6.1.8 | WP_005877854.1 | -
RNDR1: Ribonucleoside-diphosphate reductase (ADP) | ADP + Reduced thioredoxin -> DADP + H2O + Oxidized thioredoxin | cytosol | 1.17.4.1 | WP_005875936.1 or WP_020995362.1 | -
DADK: Deoxyadenylate kinase | ATP + DAMP <-> ADP + DADP | cytosol | 2.7.4.3 | WP_005878672.1 or WP_005878838.1 | -
NDPK8: Nucleoside-diphosphate kinase (ATP:dADP) | ATP + DADP <-> ADP + DATP | cytosol | 2.7.4.6 | WP_005878838.1 or WP_040721474.1 | -
DATPHs: DATP amine hydrolysis (spontaneous) | DATP + H+ + H2O -> DITP + Ammonium | cytosol | - | none (spontaneous) | -
NTPP10: Nucleoside triphosphate pyrophosphorylase (ditp) | DITP + H2O -> DIMP + H+ + Diphosphate | cytosol | 3.6.1.66 | WP_040720201.1 | -
NTD12: 5'-nucleotidase (dIMP) | DIMP + H2O -> Deoxyinosine + Phosphate | cytosol | - | WP_005875639.1 | -
PUNP6: Purine-nucleoside phosphorylase (Deoxyinosine) | Deoxyinosine + Phosphate <-> 2-Deoxy-D-ribose 1-phosphate + Hypoxanthine | cytosol | 2.4.2.4 | - | -
PUNP2: Purine-nucleoside phosphorylase (Deoxyadenosine) | Deoxyadenosine + Phosphate <-> 2-Deoxy-D-ribose 1-phosphate + Adenine | cytosol | 2.4.2.1 | - | -
ADPT: Adenine phosphoribosyltransferase | Adenine + 5-Phospho-alpha-D-ribose 1-diphosphate -> AMP + Diphosphate | cytosol | 2.4.2.8 | WP_005878210.1 | -
HXPRT: Hypoxanthine phosphoribosyltransferase (Hypoxanthine) | Hypoxanthine + 5-Phospho-alpha-D-ribose 1-diphosphate -> IMP + Diphosphate | cytosol | 2.4.2.8 | WP_005878456.1 | -
NTPP5: Nucleoside triphosphate pyrophosphorylase (datp) | DATP + H2O -> DAMP + H+ + Diphosphate | cytosol | 3.6.1.19 | WP_005878740.1 | -
NTD6: 5'-nucleotidase (dAMP) | DAMP + H2O -> Deoxyadenosine + Phosphate | cytosol | 3.1.3.89 | WP_005875639.1 | -
RNDR2: Ribonucleoside-diphosphate reductase (GDP) | GDP + Reduced thioredoxin -> DGDP + H2O + Oxidized thioredoxin | cytosol | 1.17.4.1 | WP_005875936.1 or WP_020995362.1 | -
DGK1: Deoxyguanylate kinase (dGMP:ATP) | ATP + DGMP <-> ADP + DGDP | cytosol | 2.7.4.8 | WP_005877830.1 | -
NDPK5: Nucleoside-diphosphate kinase (ATP:dGDP) | ATP + DGDP <-> ADP + DGTP | cytosol | 2.7.4.6 | WP_005878838.1 or WP_040721474.1 | -
NTPP1: Nucleoside triphosphate pyrophosphorylase (dgtp) | DGTP + H2O -> DGMP + H+ + Diphosphate | cytosol | 3.6.1.19 | WP_005877854.1 | -
NTD8: 5'-nucleotidase (dGMP) | DGMP + H2O -> Deoxyguanosine + Phosphate | cytosol | 3.1.3.89 | WP_005875639.1 | -
NTPTP1: Nucleoside triphosphate tripolyhydrolase | DGTP + H2O -> Deoxyguanosine + Inorganic triphosphate | cytosol | 3.1.5.1 | WP_005877127.1 or WP_040719337.1 | -
RNDR4: Ribonucleoside-diphosphate reductase (UDP) | Reduced thioredoxin + UDP -> DUDP + H2O + Oxidized thioredoxin | cytosol | 1.17.4.1 | WP_005875936.1 or WP_020995362.1 | -
RNTR1: Ribonucleoside triphosphate reductase  ATP | ATP + Reduced thioredoxin -> DATP + H2O + Oxidized thioredoxin | cytosol | 1.17.4.2 | WP_005878355.1 | -
RNTR2: Ribonucleoside triphosphate reductase  GTP | GTP + Reduced thioredoxin -> DGTP + H2O + Oxidized thioredoxin | cytosol | 1.17.4.2 | WP_005878355.1 | -